PJ (cumbof/muODE): glyoxylate assimilation
Organism: an organism or community that the file does not name
4 reactions and 2 genes.

reaction | equation | compartment | EC | gene rule | PMID
rxn00102_c0: carbonate hydro-lyase (carbon-dioxide-forming) | H+ + H2CO3 <-> H2O + CO2 | cytosol | 4.2.1.1 | CP102285_1_1548 | -
rxn05321_c0: Acetyl-CoA carbon-dioxide ligase | Acetyl-CoA + carboxybiotin -> Malonyl-CoA + BIOT | cytosol | 2.1.3.15 | - | -
rxn06672_c0: biotin-carboxyl-carrier-protein:carbon-dioxide ligase (ADP-forming) | ATP + H2CO3 + Holo-[carboxylase] -> Phosphate + H+ + ADP + Carboxybiotin-carboxyl-carrier protein | cytosol | 6.3.4.14 | CP102285_1_3508 | -
rxn06673_c0: Acetyl-CoA:carbon-dioxide ligase (ADP-forming) | Acetyl-CoA + Carboxybiotin-carboxyl-carrier protein -> Malonyl-CoA + Holo-[carboxylase] | cytosol | 2.1.3.15 | - | -

Genes: CP102285_1_1548, CP102285_1_3508